Lactobacillus ginsenosidimutans strain EMML 3041 (Tjmoutinho/Lactobacillus): Polycyclic aromatic hydrocarbon degradation
Organism: Companilactobacillus ginsenosidimutans
3 reactions and 2 genes.
The model file names no subsystems; reactions are grouped by the subsystem or pathway that their identifiers have in BiGG, VMH, KEGG or MetaCyc, so a group may be only a fragment of its pathway.

- H2O + NAD + 1-Hydroxy-2-naphthaldehyde <-> NADH + 2 H+ + 1-Hydroxy-2-naphthoate in the cytosol. rxn03921 (EC 1.2.1.-), encoded by 1007676_._4_._peg_._853.
- H2O + 2-Hydroxy-6-oxo-6-(2-carboxyphenyl)-hexa-2,4-dienoate <-> H+ + Oxopent-4-enoate + Phthalate in the cytosol. rxn07609 (EC 3.7.1.-), encoded by 1007676_._4_._peg_._149.
- H2O + NAD + o-Formylbenzoic acid <-> NADH + 2 H+ + Phthalate in the cytosol. 2-formylbenzoate:NAD+ oxidoreductase (EC 1.2.1.78), encoded by 1007676_._4_._peg_._853.

Genes: 1007676_._4_._peg_._853, 1007676_._4_._peg_._149